Pathway: One carbon pool by folate - Enterobacter sp. SGAir0187
KEGG pathway lni00670
Organism: Enterobacter sp. SGAir0187 (Prokaryotes > Bacteria > Enterobacteria > Enterobacter)
Genes are placed on KEGG's reference pathway by orthology. The organism may not use every step.
Class: Metabolism > Metabolism of cofactors and vitamins

## Betaine biosynthesis, choline => betaine (module M00555, complete in this genome)
(1) Choline => Betaine aldehyde. Choline + Acceptor <=> Betaine aldehyde + Reduced acceptor (R01025, EC 1.1.99.1). Catalysed by choline dehydrogenase: betA (CWR52_06545).
(2) Betaine aldehyde => Betaine. Betaine aldehyde + NAD+ + H2O <=> Betaine + NADH + 2 H+ (R02565, EC 1.2.1.8). Catalysed by betaine-aldehyde dehydrogenase: CWR52_06540. Alternatively: Betaine aldehyde + NADP+ + H2O <=> Betaine + NADPH + 2 H+ (R02566, EC 1.2.1.8). Catalysed by betaine-aldehyde dehydrogenase: CWR52_06540.

## Cysteine biosynthesis, homocysteine + serine => cysteine (module M00338, complete in this genome)
(1) L-Serine + L-Homocysteine => L-Cystathionine. L-Serine + L-Homocysteine <=> L-Cystathionine + H2O (R01290, EC 4.2.1.22). Catalysed by cystathionine beta-synthase: CWR52_02680.
(2) L-Cystathionine => L-Cysteine. L-Cystathionine + H2O <=> L-Cysteine + Ammonia + 2-Oxobutanoate (R01001, EC 4.4.1.1). Catalysed by cystathionine gamma-lyase: CWR52_02685.

## C1-unit interconversion, prokaryotes (module M00140, partly present)
(1) Tetrahydrofolate <=> 5,10-Methylenetetrahydrofolate. 5,10-Methylenetetrahydrofolate + Glycine + H2O <=> Tetrahydrofolate + L-Serine (R00945, EC 2.1.2.1). Catalysed by glycine hydroxymethyltransferase: CWR52_18315.
(2) 5,10-Methylenetetrahydrofolate <=> 5,10-Methenyltetrahydrofolate. 5,10-Methylenetetrahydrofolate + NADP+ <=> 5,10-Methenyltetrahydrofolate + NADPH (R01220, EC 1.5.1.5). Catalysed by methylenetetrahydrofolate dehydrogenase (NADP+) / methenyltetrahydrofolate cyclohydrolase: folD (CWR52_06825).
(3) 5,10-Methenyltetrahydrofolate <=> 10-Formyltetrahydrofolate. 5,10-Methenyltetrahydrofolate + H2O <=> 10-Formyltetrahydrofolate + H+ (R01655, EC 3.5.4.9). Catalysed by methylenetetrahydrofolate dehydrogenase (NADP+) / methenyltetrahydrofolate cyclohydrolase: folD.
(4) 10-Formyltetrahydrofolate <=> Tetrahydrofolate. Reaction R00943. No gene is listed for this step.

## Further reactions
  L-Methionine => S-Adenosyl-L-methionine. Orthophosphate + Diphosphate + S-Adenosyl-L-methionine <=> ATP + L-Methionine + H2O (R00177, EC 2.5.1.6). Catalysed by S-adenosylmethionine synthetase: metK (CWR52_16515).
  5-Methyltetrahydrofolate <=> Tetrahydrofolate. 5-Methyltetrahydrofolate + L-Homocysteine <=> Tetrahydrofolate + L-Methionine (R00946, EC 2.1.1.13). Catalysed by 5-methyltetrahydrofolate--homocysteine methyltransferase: CWR52_11325.
  Tetrahydrofolate <=> 5,10-Methylenetetrahydrofolate. [Protein]-S8-aminomethyldihydrolipoyllysine + Tetrahydrofolate <=> Dihydrolipoylprotein + 5,10-Methylenetetrahydrofolate + Ammonia (R04125, EC 2.1.2.10). Catalysed by glycine cleavage system T protein (aminomethyltransferase): gcvT (CWR52_16670).
  5,10-Methylenetetrahydrofolate <=> Dihydrofolate. dUMP + 5,10-Methylenetetrahydrofolate <=> Dihydrofolate + dTMP (R02101, EC 2.1.1.45). Catalysed by thymidylate synthase: CWR52_16955.
  Dihydrofolate <=> Tetrahydrofolate. Tetrahydrofolate + NAD+ <=> Dihydrofolate + NADH + H+ (R00936, EC 1.5.1.3). Catalysed by dihydrofolate reductase: CWR52_08770; dihydromonapterin reductase / dihydrofolate reductase: CWR52_02320.
  Dihydrofolate <=> Tetrahydrofolate. Tetrahydrofolate + NADP+ <=> Dihydrofolate + NADPH + H+ (R00939, EC 1.5.1.3). Catalysed by dihydrofolate reductase: CWR52_08770; dihydromonapterin reductase / dihydrofolate reductase: CWR52_02320.
  5,10-Methylenetetrahydrofolate => 5-Methyltetrahydrofolate. 5-Methyltetrahydrofolate + NAD+ <=> 5,10-Methylenetetrahydrofolate + NADH + H+ (R07168, EC 1.5.1.54). Catalysed by methylenetetrahydrofolate reductase (NADH): CWR52_13160.
  5,10-Methenyltetrahydrofolate => Folinic acid. Folinic acid <=> 5,10-Methenyltetrahydrofolate + H2O (R02300, EC 2.1.2.10). Catalysed by glycine cleavage system T protein (aminomethyltransferase): gcvT.
  Folinic acid => 5,10-Methenyltetrahydrofolate. ATP + Folinic acid + H+ <=> ADP + Orthophosphate + 5,10-Methenyltetrahydrofolate (R02301, EC 6.3.3.2). Catalysed by 5-formyltetrahydrofolate cyclo-ligase: CWR52_16630.
  5,10-Methenyltetrahydrofolate => Tetrahydrofolate. 5'-Phosphoribosylglycinamide + 5,10-Methenyltetrahydrofolate + H2O <=> 5'-Phosphoribosyl-N-formylglycinamide + Tetrahydrofolate (R04326, EC 2.1.2.2). Catalysed by phosphoribosylglycinamide formyltransferase 1: CWR52_18720.
  10-Formyltetrahydrofolate => Tetrahydrofolate. 10-Formyltetrahydrofolate + H2O <=> Formate + Tetrahydrofolate (R00944, EC 3.5.1.10). Catalysed by formyltetrahydrofolate deformylase: purU (CWR52_22270).
  10-Formyltetrahydrofolate <=> Tetrahydrofolate. 10-Formyltetrahydrofolate + 5'-Phosphoribosylglycinamide <=> Tetrahydrofolate + 5'-Phosphoribosyl-N-formylglycinamide (R04325, EC 2.1.2.2). Catalysed by phosphoribosylglycinamide formyltransferase 1: CWR52_18720.
  10-Formyltetrahydrofolate <=> Tetrahydrofolate. 10-Formyltetrahydrofolate + 1-(5'-Phosphoribosyl)-5-amino-4-imidazolecarboxamide <=> Tetrahydrofolate + 1-(5'-Phosphoribosyl)-5-formamido-4-imidazolecarboxamide (R04560, EC 2.1.2.3). Catalysed by phosphoribosylaminoimidazolecarboxamide formyltransferase / IMP cyclohydrolase: purH (CWR52_11375).
  L-Homocysteine => L-Methionine. S-Methyl-L-methionine + L-Homocysteine <=> 2 L-Methionine (R11063, EC 2.1.1.10). Catalysed by homocysteine S-methyltransferase: CWR52_07625.
  Folate => Tetrahydrofolate. Tetrahydrofolate + 2 NAD+ <=> Folate + 2 NADH + 2 H+ (R00937, EC 1.5.1.3). Catalysed by dihydrofolate reductase: CWR52_08770.
  Folate => Tetrahydrofolate. Tetrahydrofolate + 2 NADP+ <=> Folate + 2 NADPH + 2 H+ (R00940, EC 1.5.1.3). Catalysed by dihydrofolate reductase: CWR52_08770.
  Folate <=> Dihydrofolate. Dihydrofolate + NAD+ <=> Folate + NADH + H+ (R02235, EC 1.5.1.3). Catalysed by dihydrofolate reductase: CWR52_08770.
  Folate <=> Dihydrofolate. Dihydrofolate + NADP+ <=> Folate + NADPH + H+ (R02236, EC 1.5.1.3). Catalysed by dihydrofolate reductase: CWR52_08770.

## Other genes on the map
  CWR52_16680: aminomethyl-transferring glycine dehydrogenase [K00281; EC 1.4.4.2]
  lpdA (CWR52_08430): dihydrolipoyl dehydrogenase [K00382; EC 1.8.1.4]
  gcvH (CWR52_16675): glycine cleavage system protein GcvH [K02437]

## Modules complete in this genome
  Tetrahydrofolate biosynthesis, GTP => THF (M00126)
  Cysteine biosynthesis, homocysteine + serine => cysteine (M00338)
  Betaine biosynthesis, choline => betaine (M00555)
  Glycine cleavage system (M00621)
